AGORA2 Finegoldia magna SY403409CC001050417: Exchange/demand reaction
Organism: Finegoldia magna SY403409CC001050417
131 reactions and 109 genes.

reaction | equation | compartment | EC | gene rule | PMID
DM_atp_c_: Demand for ATP, Cytosolic | ATP + H2O -> ADP + H+ + phosphate | cytosol | - | - | -
dreplication: DNA replication | -> DNA replication | cytosol | - | unknown gene and HMPREF9489_RS08365 and HMPREF9489_RS08315 and (HMPREF9489_RS04855 or HMPREF9489_RS02830) and unknown gene and HMPREF9489_RS01985 and HMPREF9489_RS05835 and HMPREF9489_RS02010 and HMPREF9489_RS02985 and HMPREF9489_RS08555 and HMPREF9489_RS02005 and (HMPREF9489_RS00975 or HMPREF9489_RS02130 or HMPREF9489_RS01095 or HMPREF9489_RS05465 or HMPREF9489_RS08075) and unknown gene and HMPREF9489_RS05595 and HMPREF9489_RS06825 and HMPREF9489_RS08320 and HMPREF9489_RS02760 and HMPREF9489_RS01980 and HMPREF9489_RS07360 and (HMPREF9489_RS08905 or HMPREF9489_RS04615) and (HMPREF9489_RS02200 or HMPREF9489_RS00070 or HMPREF9489_RS08170 or HMPREF9489_RS05340) and unknown gene and HMPREF9489_RS04610 | -
pbiosynthesis: Protein biosynthesis | -> Protein biosynthesis | cytosol | - | HMPREF9489_RS01075 and HMPREF9489_RS02340 and HMPREF9489_RS08155 and HMPREF9489_RS05775 and HMPREF9489_RS02835 and HMPREF9489_RS06765 and HMPREF9489_RS04600 and HMPREF9489_RS02420 and HMPREF9489_RS08800 and HMPREF9489_RS07280 and HMPREF9489_RS05185 and HMPREF9489_RS07220 and HMPREF9489_RS02400 and HMPREF9489_RS08795 and HMPREF9489_RS02415 and HMPREF9489_RS02425 and HMPREF9489_RS02360 and HMPREF9489_RS02310 and HMPREF9489_RS06495 and HMPREF9489_RS03600 and HMPREF9489_RS01215 and HMPREF9489_RS02350 and unknown gene and HMPREF9489_RS07095 and HMPREF9489_RS05120 and HMPREF9489_RS04605 and HMPREF9489_RS02440 and HMPREF9489_RS02385 and HMPREF9489_RS06500 and HMPREF9489_RS05155 and HMPREF9489_RS08450 and HMPREF9489_RS02395 and HMPREF9489_RS03345 and HMPREF9489_RS06520 and HMPREF9489_RS02430 and HMPREF9489_RS08110 and HMPREF9489_RS05590 and HMPREF9489_RS04595 and HMPREF9489_RS02345 and HMPREF9489_RS02285 and HMPREF9489_RS03340 and HMPREF9489_RS02825 and HMPREF9489_RS05205 and HMPREF9489_RS02650 and HMPREF9489_RS05665 and HMPREF9489_RS01210 and HMPREF9489_RS02315 and HMPREF9489_RS02365 and unknown gene and HMPREF9489_RS02940 and HMPREF9489_RS06800 and HMPREF9489_RS07625 and HMPREF9489_RS03610 and HMPREF9489_RS02390 and HMPREF9489_RS07035 and HMPREF9489_RS02375 and HMPREF9489_RS05135 and HMPREF9489_RS05125 and HMPREF9489_RS05640 and HMPREF9489_RS05635 and HMPREF9489_RS02935 and HMPREF9489_RS02355 and unknown gene and HMPREF9489_RS01195 and HMPREF9489_RS05115 and HMPREF9489_RS01965 and HMPREF9489_RS02295 and HMPREF9489_RS02380 and HMPREF9489_RS05825 and HMPREF9489_RS02405 and HMPREF9489_RS08780 and HMPREF9489_RS05670 and HMPREF9489_RS02370 and HMPREF9489_RS02305 and HMPREF9489_RS02410 and HMPREF9489_RS08560 and HMPREF9489_RS02435 | -
rtranscription: RNA transcription | -> RNA transcription | cytosol | - | unknown gene and HMPREF9489_RS06815 and HMPREF9489_RS01960 and unknown gene and HMPREF9489_RS05190 and unknown gene and HMPREF9489_RS02715 and unknown genes and HMPREF9489_RS08370 and HMPREF9489_RS02720 and HMPREF9489_RS02300 | -
Boundary reactions, cytosol, leaves the system: 4-Hydroxy-benzyl alcohol; 5-deoxyribose; Sodium; KDO(2)-lipid IV(A) with laurate; teichuronic acid (GlcA + GalNac, 45 repeating unit); [ThiS protein].
Boundary reactions, cytosol, both ways: 4,5-dihydroxy-2,3-pentanedione; Produced biomass; Peptidoglycan polymer (n-1 subunits); Thiocarboxy-[ThiS protein].
Boundary reactions, extracellular space, both ways: meso-2,6-Diaminoheptanedioate; 2-Dehydro-3-deoxy-D-gluconate; 7-Aminoclonazepam; Acetate; Acetaldehyde; N-acetyl-D-glucosamine; Adenosylcobalamin; L-alanine; L-alanyl-L-aspartate; L-alanyl-L-glutamine; L-alanyl-L-glutamate; L-alanylglycine; L-alanyl-L-histidine; L-alanyl-L-leucine; L-alanyl-L-threonine; 7-Amino Nitrozepam; Arbutin; L-arginine; Arsenobetaine; L-asparagine; L-aspartate; Biotin; Butyrate; calcium(2+); Cob(I)alamin; Cob(II)alamin; Cadmium; L-cysteinylglycine; Chloramphenicol; Chloride; Carbon dioxide; Co2+; chromate; Cu2+; Clonazepam; Gemcitabine; 2,2-Difluorodeoxyuridine; Ethanol; Fe2+; Fe3+; Folate; Formate; D-Fructose; galactitol; D-Glucosamine; glycolaldehyde; D-glucose; L-glutamate; Glycine; Glycyl-L-asparagine; Glycyl-L-aspartate; glycine betaine; Glycerol; Gly-Cys; Glycyl-L-glutamine; Glycyl-L-glutamate; Glycylleucine; Glycyl-L-methionine; Glycylphenylalanine; Glycylproline; Glycyl-L-tyrosine; proton; Water; Hg2+; L-histidine; Hypoxanthine; L-isoleucine; potassium; L-leucine; L-lysine; Maltose; D-Mannose; D-Methionine; L-methionine; L-methionyl-L-alanine; L-methionine-R-sulfoxide; L-Methionine Sulfoxide; magnesium; Mn2+; D-Mannitol; Menaquinone 8; Sodium; Nicotinate; Nitrosochloramphenicol; Ammonium; Nitrazepam, Benzalin, Neozepam; O2; octadecanoate (n-C18:0); Lead; p-Cresol; L-phenylalanine; Protoheme; hydrogenphosphate; (R)-Pantothenate; Propionate; L-proline; Putrescine; Pyridoxine; Ubiquinone-8; Riboflavin; Salicin; D-glucitol; L-serine; Siroheme; sulfate; Spermidine; Succinate; Sucrose; Thiamin; L-threonine; Trehalose; L-tryptophan; L-tyrosine; uracil; L-valine; Xanthine; Zinc.